One subsystem of SRR9275431.asm1 (Gibbons-Lab/2021_microbiome_course_data), a genome-scale metabolic model of an organism or community that the file does not name: 5 reactions and 3 genes.
The model file names no subsystems; reactions are grouped by the subsystem or pathway that their identifiers have in BiGG, VMH, KEGG or MetaCyc, so a group may be only a fragment of its pathway.

1. Nicotinate-mononucleotide adenylyltransferase, EC 6.3.5.1
   ATP + Deamino-NAD+ + L-Glutamine + H2O → AMP + L-Glutamate + H+ + Nicotinamide adenine dinucleotide + Diphosphate  (cytosol)
   Genes: k141_33_183

2. Nicotinamide ribonucleotide phosphohydrolase, EC 3.1.3.-, 3.1.3.5
   H2O + NMN → Phosphate + N Ribosylnicotinamide  (cytosol)
   Genes: k141_11_32

3. Purine nucleoside phosphorylase, EC 2.4.2.1
   Phosphate + N Ribosylnicotinamide ⇌ H+ + Nicotinamide + Alpha-D-Ribose 1-phosphate  (cytosol)
   Genes: k141_144_11

4. Nucleotide phosphatase, EC 2.4.2.1
   H+ + Nicotinate + Alpha-D-Ribose 1-phosphate → Nicotinate D-ribonucleoside + Phosphate  (cytosol)
   Genes: k141_144_11

5. 5'-nucleotidase, EC 3.1.3.-, 3.1.3.5
   H2O + Nicotinate D-ribonucleotide → Nicotinate D-ribonucleoside + Phosphate  (cytosol)
   Genes: k141_11_32

Genes: k141_33_183, k141_11_32, k141_144_11

Subsystem: NAD Metabolism